# Cardiolipin Biosynthesis CL(18:4(6Z,9Z,12Z,15Z)/20:5(5Z,8Z,11Z,14Z,17Z)/20:2(11Z,14Z)/22:6(4Z,7Z,10Z,13Z,16Z,19Z)) (PW304080)

Organism: Mus musculus
Category: Metabolic
Propagated by homology from PW222048

## Reactions among these elements
1. Dihydroxyacetone phosphate + NADH => Glycerol 3-phosphate + NAD; catalyst: Glycerol-3-phosphate dehydrogenase [NAD(+)], cytoplasmic (Gpd1)
2. Stearidonoyl-CoA + Glycerol 3-phosphate => Coenzyme A + LysoPA(18:4(6Z,9Z,12Z,15Z)/0:0); catalyst: Glycerol-3-phosphate acyltransferase (Gpam)
3. LysoPA(18:4(6Z,9Z,12Z,15Z)/0:0) + Eicosapentaenoyl-CoA => Coenzyme A + PA(18:4(6Z,9Z,12Z,15Z)/20:5(5Z,8Z,11Z,14Z,17Z)); catalyst: 1-Acyl-sn-glycerol-3-phosphate acyltransferase epsilon

## Proteins
Glycerol-3-phosphate dehydrogenase [NAD(+)], cytoplasmic (Gpd1, P13707); Glycerol-3-phosphate dehydrogenase [NAD(+)], cytoplasmic (Gpd1, Q5DTS5); 1-Acyl-sn-glycerol-3-phosphate acyltransferase epsilon (Agpat5, Q9D1E8); 1-acyl-sn-glycerol-3-phosphate acyltransferase epsilon (Agpat5, Q8CGN6); Phosphatidate cytidylyltransferase 2 (Cds2, Q99L43); Phosphatidate cytidylyltransferase 2 (Cds2, Q6NSU1); CDP-diacylglycerol--glycerol-3-phosphate 3-phosphatidyltransferase, mitochondrial (Pgs1, Q8BHF7); CDP-diacylglycerol--glycerol-3-phosphate 3-phosphatidyltransferase, mitochondrial (Pgs1, Q8R4R7); Phosphatidylglycerophosphatase and protein-tyrosine phosphatase 1 (Ptpmt1, Q66GT5); Phosphatidylglycerophosphatase and protein-tyrosine phosphatase 1 (Ptpmt1, Q9D622); Glycerol-3-phosphate acyltransferase; Cardiolipin synthase

## Genes in the diagram
Gpam, Crls1

## Metabolites
Coenzyme A; Cytidine monophosphate; Cytidine triphosphate; Dihydroxyacetone phosphate; Eicosapentaenoyl-CoA; Glycerol 3-phosphate; Hydrogen Ion; LysoPA(18:4(6Z,9Z,12Z,15Z)/0:0); NAD; NADH; PA(18:4(6Z,9Z,12Z,15Z)/20:5(5Z,8Z,11Z,14Z,17Z)); PG(16:0/16:0); Phosphate; Pyrophosphate; Stearidonoyl-CoA; Water

## Summary
Cardiolipin (CL) is an important component of the inner mitochondrial membrane where it constitutes about 20% of the total lipid composition. It is essential for the optimal function of numerous enzymes that are involved in mitochondrial energy metabolism (Wikipedia). Cardiolipin biosynthesis occurs mainly in the mitochondria, but there also exists an alternative synthesis route for CDP-diacylglycerol that takes place in the endoplasmic reticulum. This second route may supplement this pathway. All membrane-localized enzymes are coloured dark green in the image. First, dihydroxyacetone phosphate (or glycerone phosphate) from glycolysis is used by the cytosolic enzyme glycerol-3-phosphate dehydrogenase [NAD(+)] to synthesize sn-glycerol 3-phosphate. Second, the mitochondrial outer membrane enzyme glycerol-3-phosphate acyltransferase esterifies an acyl-group to the sn-1 position of sn-glycerol 3-phosphate to form 1-acyl-sn-glycerol 3-phosphate (lysophosphatidic acid or LPA). Third, the enzyme 1-acyl-sn-glycerol-3-phosphate acyltransferase converts LPA into phosphatidic acid (PA or 1,2-diacyl-sn-glycerol 3-phosphate) by esterifying an acyl-group to the sn-2 position of the glycerol backbone. PA is then transferred to the inner mitochondrial membrane to continue cardiolipin synthesis. Fourth, magnesium-dependent phosphatidate cytidylyltransferase catalyzes the conversion of PA into CDP-diacylglycerol. Fifth, CDP-diacylglycerol--glycerol-3-phosphate 3-phosphatidyltransferase synthesizes phosphatidylglycerophosphate (PGP). Sixth, phosphatidylglycerophosphatase and protein-tyrosine phosphatase dephosphorylates PGP to form phosphatidylglycerol (PG). Last, cardiolipin synthase catalyzes the synthesis of cardiolipin by transferring a phosphatidyl group from a second CDP-diacylglycerol to PG. It requires a divalent metal cation cofactor.